Biosynthesis of secondary metabolites - Borrelia miyamotoi LB-2001
KEGG pathway bmo01110
Organism: Borrelia miyamotoi LB-2001 (Prokaryotes > Bacteria > Spirochaetota > Borrelia)
Genes are placed on KEGG's reference pathway by orthology. The organism may not use every step.
Only part of this genome's gene assignments is listed here.
Class: Pathway map

## Reactions
Acetyl-CoA <=> Acetoacetyl-CoA. 2 Acetyl-CoA <=> CoA + Acetoacetyl-CoA (R00238, EC 2.3.1.9). Catalysed by acetyl-CoA C-acetyltransferase: I871_00550.
(R)-Mevalonate <=> (R)-5-Phosphomevalonate. ATP + (R)-Mevalonate <=> ADP + (R)-5-Phosphomevalonate (R02245, EC 2.7.1.36). Catalysed by mevalonate kinase: I871_03595.
L-Glutamate <=> L-Glutamyl-tRNA(Glu). tRNA(Glu) + L-Glutamate + ATP <=> L-Glutamyl-tRNA(Glu) + Diphosphate + AMP (R05578, EC 6.1.1.17). Catalysed by glutamyl-tRNA synthetase: I871_01920.
(R)-5-Phosphomevalonate <=> (R)-5-Diphosphomevalonate. ATP + (R)-5-Phosphomevalonate <=> ADP + (R)-5-Diphosphomevalonate (R03245, EC 2.7.4.2). Catalysed by phosphomevalonate kinase: I871_03590.
Pyruvate <=> Phosphoenolpyruvate. ATP + Pyruvate <=> ADP + Phosphoenolpyruvate (R00200, EC 2.7.1.40). Catalysed by pyruvate kinase: I871_01815.
Dimethylallyl diphosphate <=> tRNA containing 6-isopentenyladenosine. Dimethylallyl diphosphate + tRNA adenine <=> Diphosphate + tRNA containing 6-isopentenyladenosine (R01122, EC 2.5.1.75). Catalysed by tRNA dimethylallyltransferase: miaA (I871_04315).
3-Phospho-D-glycerate <=> 3-Phospho-D-glyceroyl phosphate. ATP + 3-Phospho-D-glycerate <=> ADP + 3-Phospho-D-glyceroyl phosphate (R01512, EC 2.7.2.3). Catalysed by phosphoglycerate kinase: pgk (I871_00285).
2-Phospho-D-glycerate <=> Phosphoenolpyruvate. 2-Phospho-D-glycerate <=> Phosphoenolpyruvate + H2O (R00658, EC 4.2.1.11). Catalysed by enolase 1/2/3: eno (I871_01760).
2-Phospho-D-glycerate <=> 3-Phospho-D-glycerate (R01518, EC 5.4.2.11). Catalysed by 2,3-bisphosphoglycerate-dependent phosphoglycerate mutase: gpmA (I871_03440).
Ammonia <=> Carbamoyl phosphate. ATP + Ammonia + HCO3- <=> ADP + Carbamoyl phosphate + H2O (R00150, EC 2.7.2.2). Catalysed by carbamate kinase: I871_04435.
ATP + Glycerol <=> ADP + sn-Glycerol 3-phosphate (R00847, EC 2.7.1.30). Catalysed by glycerol kinase: I871_01280.
sn-Glycerol 3-phosphate <=> Glycerone phosphate. sn-Glycerol 3-phosphate + NAD+ <=> Glycerone phosphate + NADH + H+ (R00842, EC 1.1.1.94). Catalysed by glycerol-3-phosphate dehydrogenase (NAD(P)+): I871_01900.
sn-Glycerol 3-phosphate <=> Glycerone phosphate. sn-Glycerol 3-phosphate + NADP+ <=> Glycerone phosphate + NADPH + H+ (R00844, EC 1.1.1.94). Catalysed by glycerol-3-phosphate dehydrogenase (NAD(P)+): I871_01900.
D-Fructose 1,6-bisphosphate <=> Glycerone phosphate + D-Glyceraldehyde 3-phosphate (R01068, EC 4.1.2.13). Catalysed by fructose-bisphosphate aldolase, class II: I871_02345.
D-Glyceraldehyde 3-phosphate <=> Glycerone phosphate (R01015, EC 5.3.1.1). Catalysed by triosephosphate isomerase (TIM): tpiA (I871_00280).
L-Arginine <=> L-Citrulline. L-Arginine + H2O <=> L-Citrulline + Ammonia (R00552, EC 3.5.3.6). Catalysed by arginine deiminase: I871_04420.
D-Glucose 1-phosphate <=> alpha-D-Glucose 6-phosphate (R00959, EC 5.4.2.2). Catalysed by phosphoglucomutase: I871_00025.
alpha-D-Glucose 6-phosphate <=> beta-D-Glucose 6-phosphate (R02739, EC 5.3.1.9). Catalysed by glucose-6-phosphate isomerase: pgi (I871_03820).
alpha-D-Glucose 6-phosphate <=> beta-D-Fructose 6-phosphate (R02740, EC 5.3.1.9). Catalysed by glucose-6-phosphate isomerase: pgi.
alpha-D-Glucose 6-phosphate <=> D-Fructose 6-phosphate (R13199, EC 5.3.1.9). Catalysed by glucose-6-phosphate isomerase: pgi.
D-Glucose 1-phosphate <=> D-Glucose 6-phosphate (R08639, EC 5.4.2.2). Catalysed by phosphoglucomutase: I871_00025.
D-Glucose 6-phosphate <=> D-Fructose 6-phosphate (R00771, EC 5.3.1.9). Catalysed by glucose-6-phosphate isomerase: pgi.
Starch <=> D-Glucose 1-phosphate. Starch + Orthophosphate <=> Amylose + D-Glucose 1-phosphate (R02111, EC 2.4.1.1). Catalysed by 4-alpha-glucanotransferase: I871_00875.
IMP <=> Xanthosine 5'-phosphate. IMP + NAD+ + H2O <=> Xanthosine 5'-phosphate + NADH + H+ (R01130, EC 1.1.1.205). Catalysed by IMP dehydrogenase: guaB (I871_B02).
(S)-Lactate <=> Pyruvate. (S)-Lactate + NAD+ <=> Pyruvate + NADH + H+ (R00703, EC 1.1.1.27). Catalysed by L-lactate dehydrogenase: ldh (I871_00440).
Apo-[acyl-carrier protein] <=> Acyl-carrier protein. CoA + Apo-[acyl-carrier protein] <=> Adenosine 3',5'-bisphosphate + Acyl-carrier protein (R01625, EC 2.7.8.7). Catalysed by holo-[acyl-carrier protein] synthase: I871_00060.
